# Metabolic pathways - Mannheimia haemolytica USDA-ARS-USMARC-185 (part 5 of 6)
KEGG pathway mht01100
Organism: Mannheimia haemolytica USDA-ARS-USMARC-185 (Prokaryotes > Bacteria > other Gammaproteobacteria > Mannheimia)
Genes are placed on KEGG's reference pathway by orthology. The organism may not use every step.
Only part of this genome's gene assignments is listed here.

## Further reactions
- Oxaloacetate <=> Pyruvate. Oxaloacetate + 2 Sodium cation <=> Pyruvate + CO2 + 2 Sodium cation (R12212, EC 7.2.4.2). Catalysed by oxaloacetate decarboxylase (Na+ extruding) subunit alpha: oadA (D648_4980); oxaloacetate decarboxylase (Na+ extruding) subunit gamma: D648_4990; carboxybiotin decarboxylase: D648_4970.
- Glyoxylate <=> Glycolate. Glycolate + NAD+ <=> Glyoxylate + NADH + H+ (R00717, EC 1.1.1.29). Catalysed by glycerate dehydrogenase: D648_20040.
- 2-Oxoglutarate <=> Succinyl-CoA. 2-Oxoglutarate + CoA + NAD+ <=> Succinyl-CoA + CO2 + NADH + H+ (R08549, EC 1.2.1.105). Catalysed by 2-oxoglutarate dehydrogenase E1 component: sucA; dihydrolipoyl dehydrogenase: lpdA; 2-oxoglutarate dehydrogenase E2 component (dihydrolipoamide succinyltransferase): D648_14830.
- L-Glutamine <=> D-Glutamine (R00579, EC 5.1.1.10). Catalysed by amino-acid racemase: D648_21430.
- (S)-3-Hydroxyisobutyrate <=> (S)-Methylmalonate semialdehyde. (S)-3-Hydroxyisobutyrate + NAD+ <=> (S)-Methylmalonate semialdehyde + NADH + H+ (R05066, EC 1.1.1.31). Catalysed by 3-hydroxyisobutyrate dehydrogenase: D648_25270.
- (S)-Methylmalonate semialdehyde <=> Propanoyl-CoA. (S)-Methylmalonate semialdehyde + CoA + NAD+ <=> Propanoyl-CoA + CO2 + NADH + H+ (R00935, EC 1.2.1.27). Catalysed by malonate-semialdehyde dehydrogenase (acetylating) / methylmalonate-semialdehyde dehydrogenase: mmsA.
- 4-Hydroxyphenylacetate <=> 3,4-Dihydroxyphenylacetate. 4-Hydroxyphenylacetate + Oxygen + NADH + H+ <=> 3,4-Dihydroxyphenylacetate + NAD+ + H2O (R02698, EC 1.14.14.9). Catalysed by flavin reductase (NADH): hpaC.
- Itaconate <=> Itaconyl-CoA. ATP + Itaconate + CoA <=> ADP + Orthophosphate + Itaconyl-CoA (R02404, EC 6.2.1.5). Catalysed by succinyl-CoA synthetase alpha subunit: D648_14860; succinyl-CoA synthetase beta subunit: D648_14850.
- Glycerone phosphate <=> Methylglyoxal. Glycerone phosphate <=> Methylglyoxal + Orthophosphate (R01016, EC 4.2.3.3). Catalysed by methylglyoxal synthase: D648_3800.
- 2-Deoxy-5-keto-D-gluconic acid 6-phosphate <=> 2-Deoxy-5-keto-D-gluconic acid. 2-Deoxy-5-keto-D-gluconic acid + ATP <=> 2-Deoxy-5-keto-D-gluconic acid 6-phosphate + ADP (R05661, EC 2.7.1.92). Catalysed by 5-dehydro-2-deoxygluconokinase: iolC (D648_2490).
- GTP <=> Guanosine 3'-diphosphate 5'-triphosphate. ATP + GTP <=> AMP + Guanosine 3'-diphosphate 5'-triphosphate (R00429, EC 2.7.6.5). Catalysed by GTP pyrophosphokinase: D648_8550; GTP diphosphokinase / guanosine-3',5'-bis(diphosphate) 3'-diphosphatase: D648_4220.
- Guanosine 3'-diphosphate 5'-triphosphate <=> Guanosine 3',5'-bis(diphosphate). Guanosine 3'-diphosphate 5'-triphosphate + H2O <=> Guanosine 3',5'-bis(diphosphate) + Orthophosphate (R03409, EC 3.6.1.11, 3.6.1.40). Catalysed by exopolyphosphatase / guanosine-5'-triphosphate,3'-diphosphate pyrophosphatase: ppx (D648_13630).
- Guanosine 3',5'-bis(diphosphate) <=> GDP. Guanosine 3',5'-bis(diphosphate) + H2O <=> GDP + Diphosphate (R00336, EC 3.1.7.2). Catalysed by GTP diphosphokinase / guanosine-3',5'-bis(diphosphate) 3'-diphosphatase: D648_4220.
- GDP <=> GTP. GTP + Pyruvate <=> GDP + Phosphoenolpyruvate (R00430, EC 2.7.1.40). Catalysed by pyruvate kinase: pyk.
- GTP <=> 3',5'-Cyclic GMP. GTP <=> 3',5'-Cyclic GMP + Diphosphate (R00434, EC 4.6.1.1). Catalysed by adenylate cyclase, class 1: D648_19300.
- Guanine <=> GMP. GMP + Diphosphate <=> Guanine + 5-Phospho-alpha-D-ribose 1-diphosphate (R01229, EC 2.4.2.22, 2.4.2.8). Catalysed by hypoxanthine phosphoribosyltransferase: hpt (D648_12180); xanthine phosphoribosyltransferase: D648_6770.
- Xanthine <=> Xanthosine 5'-phosphate. Xanthosine 5'-phosphate + Diphosphate <=> Xanthine + 5-Phospho-alpha-D-ribose 1-diphosphate (R02142, EC 2.4.2.22, 2.4.2.8). Catalysed by hypoxanthine phosphoribosyltransferase: hpt; xanthine phosphoribosyltransferase: D648_6770.
- Xanthosine 5'-phosphate <=> Xanthosine. Xanthosine 5'-phosphate + H2O <=> Xanthosine + Orthophosphate (R02719, EC 3.1.3.5). Catalysed by 5'/3'-nucleotidase: D648_22120; 5'-nucleotidase / UDP-sugar diphosphatase: ushA.
- Xanthosine <=> Xanthine. Xanthosine + Orthophosphate <=> Xanthine + alpha-D-Ribose 1-phosphate (R02297, EC 2.4.2.1). Catalysed by purine-nucleoside phosphorylase: deoD.
- dGTP <=> dGMP. dGTP + H2O <=> dGMP + Diphosphate (R01855, EC 3.6.1.-). Catalysed by XTP/dITP diphosphohydrolase: rdgB (D648_14730).
- dGTP <=> Deoxyguanosine. dGTP + H2O <=> Deoxyguanosine + Triphosphate (R01856, EC 3.1.5.1). Catalysed by dGTPase: D648_7860.
- Deoxyguanosine <=> dGMP. dGMP + H2O <=> Deoxyguanosine + Orthophosphate (R01968, EC 3.1.3.5). Catalysed by 5'/3'-nucleotidase: D648_22120; 5'-nucleotidase / UDP-sugar diphosphatase: ushA.
- Deoxyguanosine <=> Guanine. Deoxyguanosine + Orthophosphate <=> Guanine + 2-Deoxy-D-ribose 1-phosphate (R01969, EC 2.4.2.1). Catalysed by purine-nucleoside phosphorylase: deoD.
- GTP <=> dGTP. GTP + Formate <=> dGTP + CO2 + H2O (R11633, EC 1.1.98.6). Catalysed by ribonucleoside-triphosphate reductase (formate): nrdD (D648_5570).
- Dihydrofolate <=> Folate. Dihydrofolate + NAD+ <=> Folate + NADH + H+ (R02235, EC 1.5.1.3). Catalysed by dihydrofolate reductase: D648_9760.
- Folate <=> Tetrahydrofolate. Tetrahydrofolate + 2 NAD+ <=> Folate + 2 NADH + 2 H+ (R00937, EC 1.5.1.3). Catalysed by dihydrofolate reductase: D648_9760.
- Tetrahydrofolate <=> 10-Formyltetrahydrofolate. 10-Formyltetrahydrofolate + H2O <=> Formate + Tetrahydrofolate (R00944, EC 3.5.1.10). Catalysed by formyltetrahydrofolate deformylase: purU (D648_15150).
- Folinic acid <=> 5,10-Methenyltetrahydrofolate. ATP + Folinic acid + H+ <=> ADP + Orthophosphate + 5,10-Methenyltetrahydrofolate (R02301, EC 6.3.3.2). Catalysed by 5-formyltetrahydrofolate cyclo-ligase: D648_20930.
- Tetrahydrofolate <=> 10-Formyltetrahydrofolate. L-Methionyl-tRNA + 10-Formyltetrahydrofolate <=> Tetrahydrofolate + N-Formylmethionyl-tRNA (R03940, EC 2.1.2.9). Catalysed by methionyl-tRNA formyltransferase: D648_24860.
- Tetrahydrofolate <=> 5,10-Methenyltetrahydrofolate. 5'-Phosphoribosylglycinamide + 5,10-Methenyltetrahydrofolate + H2O <=> 5'-Phosphoribosyl-N-formylglycinamide + Tetrahydrofolate (R04326, EC 2.1.2.2). Catalysed by phosphoribosylglycinamide formyltransferase 1: D648_19830.
- Folate <=> Tetrahydrofolate. Tetrahydrofolate + 2 NADP+ <=> Folate + 2 NADPH + 2 H+ (R00940, EC 1.5.1.3). Catalysed by dihydrofolate reductase: D648_9760.
- Dihydrofolate <=> Folate. Dihydrofolate + NADP+ <=> Folate + NADPH + H+ (R02236, EC 1.5.1.3). Catalysed by dihydrofolate reductase: D648_9760.
- Thiosulfate <=> Sulfite. Thiosulfate + Cyanide ion <=> Sulfite + Thiocyanate (R01931, EC 2.8.1.1). Catalysed by thiosulfate sulfurtransferase: D648_19190; thiosulfate sulfurtransferase: D648_7470.
- P1,P4-Bis(5'-adenosyl)tetraphosphate <=> ADP. P1,P4-Bis(5'-adenosyl)tetraphosphate + H2O <=> 2 ADP (R00125, EC 3.6.1.41). Catalysed by bis(5'-nucleosyl)-tetraphosphatase (symmetrical): apaH (D648_14340).
- AMP <=> Adenine. AMP + H2O <=> Adenine + D-Ribose 5-phosphate (R00182, EC 3.2.2.4). Catalysed by pyrimidine/purine-5'-nucleotide nucleosidase: D648_6970.
- Adenosine <=> Adenine. Adenosine + Orthophosphate <=> Adenine + alpha-D-Ribose 1-phosphate (R01561, EC 2.4.2.1). Catalysed by purine-nucleoside phosphorylase: deoD; purine-nucleoside/S-methyl-5'-thioadenosine phosphorylase / adenosine deaminase: D648_12280.
- AMP <=> Adenine. AMP + Diphosphate <=> Adenine + 5-Phospho-alpha-D-ribose 1-diphosphate (R00190, EC 2.4.2.7). Catalysed by adenine phosphoribosyltransferase: D648_6620.
- ATP <=> 3',5'-Cyclic AMP. ATP <=> 3',5'-Cyclic AMP + Diphosphate (R00089, EC 4.6.1.1). Catalysed by adenylate cyclase, class 1: D648_19300.
- 3',5'-Cyclic AMP <=> AMP. 3',5'-Cyclic AMP + H2O <=> AMP (R00191, EC 3.1.4.53). Catalysed by 3',5'-cyclic-AMP phosphodiesterase: D648_3480.
- dATP <=> dADP. dATP + Pyruvate <=> dADP + Phosphoenolpyruvate (R01138, EC 2.7.1.40). Catalysed by pyruvate kinase: pyk.
- dADP <=> dAMP. ATP + dAMP <=> ADP + dADP (R01547, EC 2.7.4.3). Catalysed by adenylate kinase: D648_5980.
- dAMP <=> Deoxyadenosine. dAMP + H2O <=> Deoxyadenosine + Orthophosphate (R02088, EC 3.1.3.5). Catalysed by 5'/3'-nucleotidase: D648_22120; 5'-nucleotidase / UDP-sugar diphosphatase: ushA.
- Deoxyadenosine <=> Adenine. Deoxyadenosine + Orthophosphate <=> Adenine + 2-Deoxy-D-ribose 1-phosphate (R02557, EC 2.4.2.1). Catalysed by purine-nucleoside phosphorylase: deoD.
- ATP <=> dATP. ATP + Formate <=> dATP + CO2 + H2O (R11634, EC 1.1.98.6). Catalysed by ribonucleoside-triphosphate reductase (formate): nrdD.
- 1-(5'-Phosphoribosyl)-5-amino-4-imidazolecarboxamide <=> 5-Amino-4-imidazolecarboxyamide. 1-(5'-Phosphoribosyl)-5-amino-4-imidazolecarboxamide + Diphosphate <=> 5-Amino-4-imidazolecarboxyamide + 5-Phospho-alpha-D-ribose 1-diphosphate (R04378, EC 2.4.2.7). Catalysed by adenine phosphoribosyltransferase: D648_6620.
- Inosine <=> Hypoxanthine. Inosine + H2O <=> Hypoxanthine + D-Ribose (R01770, EC 3.2.2.2). Catalysed by inosine/uridine nucleosidase: rihB (D648_25390).
- Hypoxanthine <=> Deoxyinosine. Deoxyinosine + Orthophosphate <=> Hypoxanthine + 2-Deoxy-D-ribose 1-phosphate (R02748, EC 2.4.2.1). Catalysed by purine-nucleoside phosphorylase: deoD.
- IMP <=> Hypoxanthine. IMP + Diphosphate <=> Hypoxanthine + 5-Phospho-alpha-D-ribose 1-diphosphate (R01132, EC 2.4.2.8). Catalysed by hypoxanthine phosphoribosyltransferase: hpt.
- Dimethylallyl diphosphate <=> tRNA containing 6-isopentenyladenosine. Dimethylallyl diphosphate + tRNA adenine <=> Diphosphate + tRNA containing 6-isopentenyladenosine (R01122, EC 2.5.1.75). Catalysed by tRNA dimethylallyltransferase: D648_22710.
- 3-Methyl-2-oxobutanoic acid <=> L-Valine. L-Valine + Pyruvate <=> 3-Methyl-2-oxobutanoic acid + L-Alanine (R01215, EC 2.6.1.66). Catalysed by alanine-synthesizing transaminase: D648_18200.
- 2-Oxobutanoate <=> Propanoyl-CoA. 2-Oxobutanoate + CoA <=> Propanoyl-CoA + Formate (R06987, EC 2.3.1.54). Catalysed by formate C-acetyltransferase: pflB.
- alpha-D-Glucose <=> D-Fructose (R00878, EC 5.3.1.5). Catalysed by xylose isomerase: xylA (D648_1390).
- D-Fructose <=> D-Fructose 6-phosphate. ATP + D-Fructose <=> ADP + D-Fructose 6-phosphate (R00760, EC 2.7.1.4). Catalysed by fructokinase: D648_4170.
- D-Fructose 1-phosphate <=> Glycerone phosphate. D-Fructose 1-phosphate <=> Glycerone phosphate + D-Glyceraldehyde (R02568, EC 4.1.2.13). Catalysed by fructose-bisphosphate aldolase, class II: D648_18550.
- D-Fructose 1-phosphate <=> D-Fructose 1,6-bisphosphate. ATP + D-Fructose 1-phosphate <=> ADP + D-Fructose 1,6-bisphosphate (R13203, EC 2.7.1.56). Catalysed by 1-phosphofructokinase: D648_10230.
- D-Mannose <=> D-Mannose 6-phosphate. Protein N(pi)-phospho-L-histidine + D-Mannose <=> Protein histidine + D-Mannose 6-phosphate (R02630, EC 2.7.1.191). Catalysed by mannose PTS system EIIA component: D648_17910; mannose PTS system EIIAB component: D648_22060.
- D-Fructose <=> D-Fructose 1-phosphate. Protein N(pi)-phospho-L-histidine + D-Fructose <=> Protein histidine + D-Fructose 1-phosphate (R03232, EC 2.7.1.202). Catalysed by fructose PTS system EIIBC or EIIC component: D648_10220.
- alpha-D-Glucose <=> beta-D-Glucose (R01602, EC 5.1.3.3). Catalysed by aldose 1-epimerase: D648_7180.
- alpha-D-Glucose 6-phosphate <=> alpha-D-Glucose. Protein N(pi)-phospho-L-histidine + D-Glucose <=> Protein histidine + alpha-D-Glucose 6-phosphate (R02738, EC 2.7.1.199). Catalysed by sugar PTS system EIIA component: D648_4150; glucose PTS system EIICB or EIICBA component: D648_7500.
- CMP <=> Cytosine. CMP + H2O <=> Cytosine + D-Ribose 5-phosphate (R00510, EC 3.2.2.10). Catalysed by pyrimidine/purine-5'-nucleotide nucleosidase: D648_6970.
- CMP <=> Cytidine. CMP + H2O <=> Cytidine + Orthophosphate (R00511, EC 3.1.3.5). Catalysed by 5'/3'-nucleotidase: D648_22120; 5'-nucleotidase / UDP-sugar diphosphatase: ushA.
- Cytidine <=> Uridine. Cytidine + H2O <=> Uridine + Ammonia (R01878, EC 3.5.4.5). Catalysed by cytidine deaminase: D648_17390.
- Uridine <=> Uracil. Uridine + H2O <=> Uracil + D-Ribose (R01080, EC 3.2.2.3). Catalysed by inosine/uridine nucleosidase: rihB.
- CMP <=> Cytidine. ATP + Cytidine <=> ADP + CMP (R00513, EC 2.7.1.48). Catalysed by uridine kinase: D648_10530.
- CMP <=> Cytidine. UTP + Cytidine <=> UDP + CMP (R00516). Catalysed by uridine kinase: D648_10530.
- CMP <=> Cytidine. GTP + Cytidine <=> GDP + CMP (R00517, EC 2.7.1.48). Catalysed by uridine kinase: D648_10530.
- CMP <=> Cytidine. dATP + Cytidine <=> dADP + CMP (R01548). Catalysed by uridine kinase: D648_10530.
- CMP <=> Cytidine. dGTP + Cytidine <=> dGDP + CMP (R02091). Catalysed by uridine kinase: D648_10530.
- CMP <=> Cytidine. dCTP + Cytidine <=> dCDP + CMP (R02371). Catalysed by uridine kinase: D648_10530.
- CMP <=> Cytidine. dUTP + Cytidine <=> dUDP + CMP (R02372). Catalysed by uridine kinase: D648_10530.
- CDP <=> CMP. ATP + CMP <=> ADP + CDP (R00512, EC 2.7.4.25). Catalysed by CMP/dCMP kinase: D648_13920.
- dCTP <=> dUTP. dCTP + H2O <=> dUTP + Ammonia (R02325, EC 3.5.4.13). Catalysed by dCTP deaminase: D648_10520.
- dUDP <=> dUMP. ATP + dUMP <=> ADP + dUDP (R02098, EC 2.7.4.9). Catalysed by dTMP kinase: D648_23210.
- dUTP <=> UTP. UTP + Formate <=> dUTP + CO2 + H2O (R11635, EC 1.1.98.6). Catalysed by ribonucleoside-triphosphate reductase (formate): nrdD.
- CTP <=> dCTP. CTP + Formate <=> dCTP + CO2 + H2O (R11636, EC 1.1.98.6). Catalysed by ribonucleoside-triphosphate reductase (formate): nrdD.
- Glutaconyl-1-CoA <=> Crotonoyl-CoA. Glutaconyl-1-CoA <=> Crotonoyl-CoA + CO2 (R03028, EC 1.3.8.6, 7.2.4.5). Catalysed by carboxybiotin decarboxylase: D648_4970.
- L-Serine <=> D-Serine (R00589, EC 5.1.1.10). Catalysed by amino-acid racemase: D648_21430.
- L-Serine <=> Dehydroalanine. L-Serine <=> Dehydroalanine + H2O (R00590, EC 4.3.1.17). Catalysed by L-serine dehydratase: D648_7740.
- L-Serine <=> 5,10-Methylenetetrahydromethanopterin. L-Serine + 5,6,7,8-Tetrahydromethanopterin <=> 5,10-Methylenetetrahydromethanopterin + Glycine + H2O (R09099, EC 2.1.2.1). Catalysed by glycine hydroxymethyltransferase: glyA.
- Chitobiose <=> N-Acetyl-D-glucosamine. Chitobiose + H2O <=> 2 N-Acetyl-D-glucosamine (R00022, EC 3.2.1.52). Catalysed by beta-N-acetylhexosaminidase: D648_7390.
- Uroporphyrinogen I <=> Coproporphyrinogen I. Uroporphyrinogen I <=> Coproporphyrinogen I + 4 CO2 (R04972, EC 4.1.1.37). Catalysed by uroporphyrinogen decarboxylase: D648_20960.
- Hydroxyproline <=> L-1-Pyrroline-3-hydroxy-5-carboxylate. Hydroxyproline + NAD+ <=> L-1-Pyrroline-3-hydroxy-5-carboxylate + NADH + H+ (R03291, EC 1.5.1.2). Catalysed by pyrroline-5-carboxylate reductase: D648_20790.
- Hydroxyproline <=> L-1-Pyrroline-3-hydroxy-5-carboxylate. Hydroxyproline + NADP+ <=> L-1-Pyrroline-3-hydroxy-5-carboxylate + NADPH + H+ (R03293, EC 1.5.1.2). Catalysed by pyrroline-5-carboxylate reductase: D648_20790.
- UMP <=> Uridine. UMP + H2O <=> Uridine + Orthophosphate (R00963, EC 3.1.3.5). Catalysed by 5'/3'-nucleotidase: D648_22120; 5'-nucleotidase / UDP-sugar diphosphatase: ushA.
- UMP <=> Uracil. UMP + Diphosphate <=> Uracil + 5-Phospho-alpha-D-ribose 1-diphosphate (R00966, EC 2.4.2.9). Catalysed by uracil phosphoribosyltransferase: D648_8480; pyrimidine operon attenuation protein / uracil phosphoribosyltransferase: D648_8510.
- UMP <=> Uridine. UTP + Uridine <=> UDP + UMP (R00967). Catalysed by uridine kinase: D648_10530.
- UMP <=> Uridine. GTP + Uridine <=> GDP + UMP (R00968, EC 2.7.1.48). Catalysed by uridine kinase: D648_10530.
- UMP <=> Uridine. ITP + Uridine <=> IDP + UMP (R00970). Catalysed by uridine kinase: D648_10530.
- UMP <=> Uridine. dGTP + Uridine <=> dGDP + UMP (R01880). Catalysed by uridine kinase: D648_10530.
- UMP <=> Uridine. dTTP + Uridine <=> dTDP + UMP (R02097). Catalysed by uridine kinase: D648_10530.
- UMP <=> Uridine. dCTP + Uridine <=> dCDP + UMP (R02327). Catalysed by uridine kinase: D648_10530.
- UMP <=> Uridine. dUTP + Uridine <=> dUDP + UMP (R02332). Catalysed by uridine kinase: D648_10530.
- UMP <=> Uracil. UMP + H2O <=> Uracil + D-Ribose 5-phosphate (R12955, EC 3.2.2.10). Catalysed by pyrimidine/purine-5'-nucleotide nucleosidase: D648_6970.
- Riboflavin <=> FMN. FMN + H2O <=> Riboflavin + Orthophosphate (R00548, EC 3.1.3.2). Catalysed by acid phosphatase (class B): D648_25310.
- Thiamin diphosphate <=> Thiamin monophosphate. Thiamin diphosphate + H2O <=> Thiamin monophosphate + Orthophosphate (R00615, EC 3.6.1.-). Catalysed by ribosome biogenesis GTPase / thiamine phosphate phosphatase: D648_20680.
- Thiamin diphosphate <=> Thiamin triphosphate. Thiamin diphosphate + ADP <=> Thiamin triphosphate + AMP (R11319, EC 2.7.4.3). Catalysed by adenylate kinase: D648_5980.
- Inositol 1-phosphate <=> myo-Inositol. Inositol 1-phosphate + H2O <=> myo-Inositol + Orthophosphate (R01185, EC 3.1.3.25). Catalysed by myo-inositol-1(or 4)-monophosphatase: D648_19930.
- myo-Inositol <=> 2,4,6/3,5-Pentahydroxycyclohexanone. myo-Inositol + NAD+ <=> 2,4,6/3,5-Pentahydroxycyclohexanone + NADH + H+ (R01183, EC 1.1.1.18). Catalysed by myo-inositol 2-dehydrogenase / D-chiro-inositol 1-dehydrogenase: iolG (D648_2440).
- 2,4,6/3,5-Pentahydroxycyclohexanone <=> 3D-3,5/4-Trihydroxycyclohexane-1,2-dione. 2,4,6/3,5-Pentahydroxycyclohexanone <=> 3D-3,5/4-Trihydroxycyclohexane-1,2-dione + H2O (R02782, EC 4.2.1.44). Catalysed by inosose dehydratase: iolE (D648_2450).
- 3D-3,5/4-Trihydroxycyclohexane-1,2-dione <=> 5-Deoxy-D-glucuronate. 3D-3,5/4-Trihydroxycyclohexane-1,2-dione + H2O <=> 5-Deoxy-D-glucuronate (R08603, EC 3.7.1.22). Catalysed by 3D-(3,5/4)-trihydroxycyclohexane-1,2-dione acylhydrolase (decyclizing): iolD (D648_2470).
- 5-Deoxy-D-glucuronate <=> 2-Deoxy-5-keto-D-gluconic acid (R08503, EC 5.3.1.30). Catalysed by 5-deoxy-glucuronate isomerase: iolB (D648_2350).
- Menaquinone <=> Menaquinol. Menaquinone + H+ + NADH <=> Menaquinol + NAD+ (R02964, EC 1.6.5.2). Catalysed by NAD(P)H dehydrogenase (quinone): D648_3400.
- 2-Polyprenyl-6-methoxyphenol <=> 2-Polyprenyl-6-methoxy-1,4-benzoquinone. 2-Polyprenyl-6-methoxyphenol + Oxygen <=> 2-Polyprenyl-6-methoxy-1,4-benzoquinone + H2O (R08773, EC 1.14.13.-). Catalysed by 2-octaprenyl-6-methoxyphenol hydroxylase: D648_7330.
- 2-Polyprenyl-6-methoxy-1,4-benzoquinone <=> 2-Polyprenyl-3-methyl-6-methoxy-1,4-benzoquinone. 2-Polyprenyl-6-methoxy-1,4-benzoquinone + S-Adenosyl-L-methionine <=> 2-Polyprenyl-3-methyl-6-methoxy-1,4-benzoquinone + S-Adenosyl-L-homocysteine (R08774). Catalysed by demethylmenaquinone methyltransferase / 2-methoxy-6-polyprenyl-1,4-benzoquinol methylase: D648_22370.
- 2-Polyprenyl-3-methyl-6-methoxy-1,4-benzoquinone <=> 2-Polyprenyl-3-methyl-5-hydroxy-6-methoxy-1,4-benzoquinone. 2-Polyprenyl-3-methyl-6-methoxy-1,4-benzoquinone + Reduced acceptor + Oxygen <=> 2-Polyprenyl-3-methyl-5-hydroxy-6-methoxy-1,4-benzoquinone + Acceptor + H2O (R08775, EC 1.14.13.-). Catalysed by 3-demethoxyubiquinol 3-hydroxylase: ubiF.
- Links Ubiquinol and Ubiquinone. 2 Ubiquinol + Oxygen + 4 H+ <=> 2 Ubiquinone + 2 H2O + 4 H+ (R11325, EC 7.1.1.7). Catalysed by cytochrome bd ubiquinol oxidase subunit I: D648_16290; cytochrome bd ubiquinol oxidase subunit II: cydB (D648_16280).
- meso-2,6-Diaminoheptanedioate <=> UDP-N-acetylmuramoyl-L-alanyl-gamma-D-glutamyl-meso-2,6-diaminopimelate. ATP + UDP-N-acetylmuramoyl-L-alanyl-D-glutamate + meso-2,6-Diaminoheptanedioate <=> ADP + Orthophosphate + UDP-N-acetylmuramoyl-L-alanyl-gamma-D-glutamyl-meso-2,6-diaminopimelate (R02788, EC 6.3.2.13). Catalysed by UDP-N-acetylmuramoyl-L-alanyl-D-glutamate--2,6-diaminopimelate ligase: D648_21140.
- UDP-N-acetylmuramoyl-L-alanyl-gamma-D-glutamyl-meso-2,6-diaminopimelate <=> UDP-N-acetylmuramoyl-L-alanyl-D-glutamyl-6-carboxy-L-lysyl-D-alanyl-D-alanine. ATP + UDP-N-acetylmuramoyl-L-alanyl-gamma-D-glutamyl-meso-2,6-diaminopimelate + D-Alanyl-D-alanine <=> ADP + Orthophosphate + UDP-N-acetylmuramoyl-L-alanyl-D-glutamyl-6-carboxy-L-lysyl-D-alanyl-D-alanine (R04617, EC 6.3.2.10). Catalysed by UDP-N-acetylmuramoyl-tripeptide--D-alanyl-D-alanine ligase: D648_21150.
- UDP-N-acetylmuramoyl-L-alanyl-D-glutamyl-6-carboxy-L-lysyl-D-alanyl-D-alanine <=> Undecaprenyl-diphospho-N-acetylmuramoyl-L-alanyl-D-glutamyl-meso-2,6-diaminopimeloyl-D-alanyl-D-alanine. UDP-N-acetylmuramoyl-L-alanyl-D-glutamyl-6-carboxy-L-lysyl-D-alanyl-D-alanine + di-trans,poly-cis-Undecaprenyl phosphate <=> UMP + Undecaprenyl-diphospho-N-acetylmuramoyl-L-alanyl-D-glutamyl-meso-2,6-diaminopimeloyl-D-alanyl-D-alanine (R05630, EC 2.7.8.13). Catalysed by phospho-N-acetylmuramoyl-pentapeptide-transferase: D648_21160.
- Undecaprenyl-diphospho-N-acetylmuramoyl-L-alanyl-D-glutamyl-meso-2,6-diaminopimeloyl-D-alanyl-D-alanine <=> Undecaprenyl-diphospho-N-acetylmuramoyl-(N-acetylglucosamine)-L-alanyl-D-glutamyl-meso-2,6-diaminopimeloyl-D-alanyl-D-alanine. Undecaprenyl-diphospho-N-acetylmuramoyl-L-alanyl-D-glutamyl-meso-2,6-diaminopimeloyl-D-alanyl-D-alanine + UDP-N-acetyl-alpha-D-glucosamine <=> Undecaprenyl-diphospho-N-acetylmuramoyl-(N-acetylglucosamine)-L-alanyl-D-glutamyl-meso-2,6-diaminopimeloyl-D-alanyl-D-alanine + UDP (R05032, EC 2.4.1.227). Catalysed by UDP-N-acetylglucosamine--N-acetylmuramyl-(pentapeptide) pyrophosphoryl-undecaprenol N-acetylglucosamine transferase: murG (D648_21190).
- Sucrose <=> D-Glucose + D-Fructose. Sucrose + H2O <=> D-Fructose + D-Glucose (R00801, EC 3.2.1.26). Catalysed by beta-fructofuranosidase: D648_4180.
- 3-Dehydro-L-gulonate <=> (4R,5S)-4,5,6-Trihydroxy-2,3-dioxohexanoate. 3-Dehydro-L-gulonate + NAD+ <=> (4R,5S)-4,5,6-Trihydroxy-2,3-dioxohexanoate + NADH + H+ (R02637, EC 1.1.1.130). Catalysed by 3-dehydro-L-gulonate 2-dehydrogenase: D648_390.
- 3-Dehydro-L-gulonate <=> (4R,5S)-4,5,6-Trihydroxy-2,3-dioxohexanoate. 3-Dehydro-L-gulonate + NADP+ <=> (4R,5S)-4,5,6-Trihydroxy-2,3-dioxohexanoate + NADPH + H+ (R02639, EC 1.1.1.130). Catalysed by 3-dehydro-L-gulonate 2-dehydrogenase: D648_390.
- 3-Dehydro-L-gulonate <=> 3-Dehydro-L-gulonate 6-phosphate. 3-Dehydro-L-gulonate + ATP <=> 3-Dehydro-L-gulonate 6-phosphate + ADP (R07127, EC 2.7.1.53). Catalysed by L-xylulokinase: D648_280.
- L-Xylulose <=> L-Xylulose 5-phosphate. ATP + L-Xylulose <=> ADP + L-Xylulose 5-phosphate (R01901, EC 2.7.1.53). Catalysed by L-xylulokinase: D648_280.
- O-Succinyl-L-homoserine <=> 2-Oxobutanoate. O-Succinyl-L-homoserine + H2O <=> 2-Oxobutanoate + Succinate + Ammonia (R00999, EC 2.5.1.48). Catalysed by cystathionine gamma-synthase: D648_13060.
- O-Succinyl-L-homoserine <=> L-Homocysteine. O-Succinyl-L-homoserine + Hydrogen sulfide <=> L-Homocysteine + Succinate (R01288, EC 2.5.1.48). Catalysed by cystathionine gamma-synthase: D648_13060.
- Formylanthranilate <=> Anthranilate. Formylanthranilate + H2O <=> Formate + Anthranilate (R00988, EC 3.5.1.9). Catalysed by arylformamidase: D648_1750.
- 3-Hydroxyanthranilate <=> Cinnavalininate. 2 3-Hydroxyanthranilate + 4 Oxygen <=> Cinnavalininate + 2 Superoxide + 2 Hydrogen peroxide + 2 H+ (R02670, EC 1.11.1.6). Catalysed by catalase: D648_22800.
- Nicotinate D-ribonucleotide <=> Deamino-NAD+. Deamino-NAD+ + H2O <=> AMP + Nicotinate D-ribonucleotide (R03004, EC 3.6.1.22). Catalysed by NAD+ diphosphatase: D648_5170.
- Nicotinate D-ribonucleotide <=> Nicotinate D-ribonucleoside. Nicotinate D-ribonucleotide + H2O <=> Nicotinate D-ribonucleoside + Orthophosphate (R03346, EC 3.1.3.5). Catalysed by 5'/3'-nucleotidase: D648_22120; 5'-nucleotidase / UDP-sugar diphosphatase: ushA.
- Nicotinate D-ribonucleoside <=> Nicotinate. Nicotinate D-ribonucleoside + Orthophosphate <=> Nicotinate + alpha-D-Ribose 1-phosphate + H+ (R02295, EC 2.4.2.1). Catalysed by purine-nucleoside phosphorylase: deoD.
- NAD+ <=> NADP+. ATP + NAD+ <=> ADP + NADP+ (R00104, EC 2.7.1.23). Catalysed by NAD+ kinase: D648_19910.
- NAD+ <=> NADP+. NADPH + NAD+ + H+ <=> NADP+ + NADH + H+ (R13176, EC 7.1.1.1). Catalysed by proton-translocating NAD(P)+ transhydrogenase subunit alpha: pntA (D648_10320); proton-translocating NAD(P)+ transhydrogenase subunit beta: D648_10330.
- dGDP <=> dGTP. dGTP + Pyruvate <=> dGDP + Phosphoenolpyruvate (R01858, EC 2.7.1.40). Catalysed by pyruvate kinase: pyk.
- dGDP <=> dGMP. ATP + dGMP <=> ADP + dGDP (R02090, EC 2.7.4.8). Catalysed by guanylate kinase: D648_6780.
- dCDP <=> dCMP. ATP + dCMP <=> ADP + dCDP (R01665, EC 2.7.4.25). Catalysed by CMP/dCMP kinase: D648_13920.
- L-Alanine <=> D-Alanine (R00401, EC 5.1.1.1). Catalysed by alanine racemase: alr (D648_18360).
- Formate <=> CO2. Formate + NAD+ <=> H+ + CO2 + NADH (R00519, EC 1.17.1.9). Catalysed by formate dehydrogenase major subunit: fdnG (D648_18460); formate dehydrogenase iron-sulfur subunit: fdxH (D648_18470).
- L-Arginine <=> D-Arginine (R00567, EC 5.1.1.10). Catalysed by amino-acid racemase: D648_21430.
- Indole <=> L-Tryptophan. L-Serine + Indole <=> L-Tryptophan + H2O (R00674, EC 4.2.1.20). Catalysed by tryptophan synthase alpha chain: D648_15100; tryptophan synthase beta chain: trpB.
- Pyridoxal phosphate <=> Pyridoxamine phosphate. Pyridoxamine phosphate + H2O + Oxygen <=> Pyridoxal phosphate + Ammonia + Hydrogen peroxide (R00277, EC 1.4.3.5). Catalysed by pyridoxamine 5'-phosphate oxidase: pdxH.
- Pyridoxamine phosphate <=> Pyridoxamine. ATP + Pyridoxamine <=> ADP + Pyridoxamine phosphate (R02493, EC 2.7.1.35). Catalysed by pyridoxine kinase: D648_24290.
- D-Gluconic acid <=> D-Glucono-1,5-lactone. D-Glucono-1,5-lactone + H2O <=> D-Gluconic acid (R01519, EC 3.1.1.17). Catalysed by gluconolactonase: D648_290.
- D-Gluconic acid <=> 6-Phospho-D-gluconate. ATP + D-Gluconic acid <=> ADP + 6-Phospho-D-gluconate (R01737, EC 2.7.1.12). Catalysed by gluconokinase: idnK (D648_2290).
- O-Phospho-L-serine <=> L-Cysteine. O-Phospho-L-serine + Hydrogen sulfide <=> L-Cysteine + Orthophosphate (R07274, EC 2.5.1.47). Catalysed by cysteine synthase: cysK.
- Thymidine <=> dTMP. ATP + Thymidine <=> ADP + dTMP (R01567, EC 2.7.1.21). Catalysed by thymidine kinase: D648_12800.
- dTMP <=> Thymine. dTMP + H2O <=> Thymine + 2-Deoxy-D-ribose 1-phosphate (R12956, EC 3.2.2.10). Catalysed by pyrimidine/purine-5'-nucleotide nucleosidase: D648_6970.
- Thymidine <=> dTMP. dTMP + H2O <=> Thymidine + Orthophosphate (R01569, EC 3.1.3.5). Catalysed by 5'/3'-nucleotidase: D648_22120; 5'-nucleotidase / UDP-sugar diphosphatase: ushA.
- 7,8-Diaminononanoate <=> 8-Amino-7-(carboxyamino)nonanoate. 7,8-Diaminononanoate + CO2 <=> 8-Amino-7-(carboxyamino)nonanoate (R12933, EC 6.3.3.3). Catalysed by dethiobiotin synthetase: bioD, D648_9090.
- Biotin <=> Biotinyl-5'-AMP. ATP + Biotin <=> Diphosphate + Biotinyl-5'-AMP (R01074, EC 6.3.4.15). Catalysed by BirA family transcriptional regulator, biotin operon repressor / biotin---[acetyl-CoA-carboxylase] ligase: D648_3200.
- Biotinyl-5'-AMP <=> Holo-[carboxylase]. Biotinyl-5'-AMP + Apo-[carboxylase] <=> AMP + Holo-[carboxylase] (R05145, EC 6.3.4.15). Catalysed by BirA family transcriptional regulator, biotin operon repressor / biotin---[acetyl-CoA-carboxylase] ligase: D648_3200.
- HCO3- <=> CO2. HCO3- + H+ <=> CO2 + H2O (R10092, EC 4.2.1.1). Catalysed by carbonic anhydrase: D648_12900.
- (S)-Ureidoglycine <=> Glycine. (S)-Ureidoglycine + Glyoxylate <=> Glycine + Oxalureate (R10908, EC 2.6.1.112). Catalysed by (S)-ureidoglycine---glyoxylate transaminase: D648_15680.
- Starch <=> Dextrin. Starch <=> Dextrin + Maltose (R02112, EC 3.2.1.1). Catalysed by alpha-amylase: D648_19380.
- Maltodextrin <=> Maltose. Maltodextrin + H2O <=> Maltose (R11262, EC 3.2.1.1). Catalysed by alpha-amylase: D648_19380.
- Maltose <=> D-Glucose. Amylose + n D-Glucose <=> n Maltose (R05196, EC 2.4.1.25). Catalysed by 4-alpha-glucanotransferase: D648_19410, D648_6390.
- Tetrahydrobiopterin <=> 7,8-Dihydrobiopterin. Tetrahydrobiopterin + NADP+ <=> 7,8-Dihydrobiopterin + NADPH + H+ (R11765, EC 1.5.1.3). Catalysed by dihydrofolate reductase: D648_9760.
- N-Acetylneuraminate <=> N-Acetyl-D-mannosamine. N-Acetylneuraminate <=> N-Acetyl-D-mannosamine + Pyruvate (R01811, EC 4.1.3.3). Catalysed by N-acetylneuraminate lyase: nanA (D648_700).
- L-2,4-Diaminobutanoate <=> 1,3-Diaminopropane. L-2,4-Diaminobutanoate <=> 1,3-Diaminopropane + CO2 (R07650, EC 4.1.1.86). Catalysed by L-2,4-diaminobutyrate decarboxylase: D648_3380.
- Galactosylceramide <=> GM4. Galactosylceramide + N-Acetylneuraminate <=> GM4 + H2O (R04018, EC 3.2.1.18). Catalysed by sialidase-1: D648_12190.
- Reduced FMN <=> Prenylated FMNH2. Dimethylallyl phosphate + Reduced FMN <=> Prenylated FMNH2 + Orthophosphate (R11225, EC 2.5.1.129). Catalysed by flavin prenyltransferase: D648_12130.
- S-Formylglutathione <=> Formate. S-Formylglutathione + H2O <=> Formate + Glutathione (R00527, EC 3.1.2.12). Catalysed by S-formylglutathione hydrolase: fghA (D648_23050).
- Trimethylamine <=> Trimethylamine N-oxide. Trimethylamine + 2 Ferricytochrome c + H2O <=> Trimethylamine N-oxide + 2 Ferrocytochrome c + 2 H+ (R02560, EC 1.7.2.3). Catalysed by trimethylamine-N-oxide reductase (cytochrome c): torA (D648_3520); trimethylamine-N-oxide reductase (cytochrome c): D648_13140, D648_13230.
- Molybdoenzyme molybdenum cofactor <=> Guanylyl molybdenum cofactor. Molybdoenzyme molybdenum cofactor + GTP <=> Guanylyl molybdenum cofactor + Diphosphate (R11581, EC 2.7.7.77). Catalysed by molybdopterin-guanine dinucleotide biosynthesis protein: D648_4020, D648_8860.
- 5-Oxoproline <=> L-Glutamate. ATP + 5-Oxoproline + 2 H2O <=> ADP + Orthophosphate + L-Glutamate (R00251, EC 3.5.2.9). Catalysed by 5-oxoprolinase (ATP-hydrolysing) subunit A: D648_5010; 5-oxoprolinase (ATP-hydrolysing) subunit B: D648_5030; 5-oxoprolinase (ATP-hydrolysing) subunit C: D648_5020.
- Propanoate <=> Propanoyl phosphate. ATP + Propanoate <=> ADP + Propanoyl phosphate (R01353, EC 2.7.2.1). Catalysed by acetate kinase: D648_12920.
